A KEGG organism pathway
Organism: Rhizobium sp. ACO-34A (Prokaryotes > Bacteria > Alphaproteobacteria > Rhizobium)
The steps and any description are KEGG's general ones. This genome's genes are matched to them by orthology.
Only part of this genome's gene assignments is listed here.

[Reactions]
- Galactitol => D-Tagatose. Galactitol + NAD+ <=> D-Tagatose + NADH + H+ (R02928, EC 1.1.1.16). Catalysed by galactitol 2-dehydrogenase / sorbitol dehydrogenase: ACO34A_16265.
- Sucrose => D-Glucose + D-Fructose. Sucrose + H2O <=> D-Fructose + D-Glucose (R00801, EC 3.2.1.20). Catalysed by alpha-glucosidase: ACO34A_04555.
- D-Glucose 1-phosphate <=> alpha-D-Glucose 6-phosphate (R00959, EC 5.4.2.2). Catalysed by phosphoglucomutase: ACO34A_16980.

This pathway is Galactose metabolism - Rhizobium sp. ACO-34A.
KEGG pathway rhia00052
Class: Metabolism > Carbohydrate metabolism
